B3R10 (sirno/niche_expansion_data): Fatty Acid Metabolism
Organism: an organism or community that the file does not name
7 reactions and 5 genes.
The model file names no subsystems; reactions are grouped by the subsystem or pathway that their identifiers have in BiGG, VMH, KEGG or MetaCyc, so a group may be only a fragment of its pathway.

1. Palmitoyl CoA desaturase  n C160CoA   n C161CoA, EC 1.14.19.1
   H+ + NADPH + O2 + Palmitoyl-CoA (n-C16:0CoA) => 2 H2O + Hexadecenoyl-CoA (n-C16:1CoA) + NADP+  (cytosol)
   Genes: SEED_fig_6666666_304745_peg_254

2. Stearoyl CoA desaturase  n C180CoA   n C181CoA, EC 1.14.19.1
   H+ + NADPH + O2 + Stearoyl-CoA (n-C18:0CoA) => 2 H2O + NADP+ + Octadecenoyl-CoA (n-C18:1CoA)  (cytosol)
   Genes: SEED_fig_6666666_304745_peg_254

3. Fatty acid oxidation (tetradecanoate)
   ATP + 7 CoA + 6 FAD + 6 H2O + 6 NAD+ + Tetradecanoate (n-C14:0) => 7 Acetyl-CoA + AMP + 6 FADH2 + 6 H+ + 6 NADH + Diphosphate  (cytosol)
   Genes: SEED_fig_6666666_304745_peg_1044 and SEED_fig_6666666_304745_peg_1596 and SEED_fig_6666666_304745_peg_1597 and SEED_fig_6666666_304745_peg_3524

4. Fatty acid oxidation (n-C16:0)
   ATP + 8 CoA + 7 FAD + 7 H2O + Hexadecanoate (n-C16:0) + 7 NAD+ => 8 Acetyl-CoA + AMP + 7 FADH2 + 7 H+ + 7 NADH + Diphosphate  (cytosol)
   Genes: SEED_fig_6666666_304745_peg_1044 and SEED_fig_6666666_304745_peg_1596 and SEED_fig_6666666_304745_peg_1597 and SEED_fig_6666666_304745_peg_3524

5. Fatty acid oxidation (octadecanoate)
   ATP + 9 CoA + 8 FAD + 8 H2O + 8 NAD+ + Octadecanoate (n-C18:0) => 9 Acetyl-CoA + AMP + 8 FADH2 + 8 H+ + 8 NADH + Diphosphate  (cytosol)
   Genes: SEED_fig_6666666_304745_peg_1044 and SEED_fig_6666666_304745_peg_1596 and SEED_fig_6666666_304745_peg_1597 and SEED_fig_6666666_304745_peg_3524

6. FAS200
   3 H+ + Malonyl-CoA + 2 NADPH + Octadecanoate (n-C18:0) => CO2 + CoA + H2O + 2 NADP+ + Arachidic acid  (cytosol)

7. PLCD
   H2O + Phosphatidyl 1D myo inositol => 1,2-Diacyl-sn-glycerol (dihexadecanoyl, n-C16:0) + H+ + 1D-myo-Inositol 1-phosphate  (cytosol)